P1_A1 (Mvgnu/glyclact): Transport, Inner Membrane (part 1 of 2)
Organism: an organism or community that the file does not name
242 reactions and 113 genes.
The model file names no subsystems; reactions are grouped by the subsystem or pathway that their identifiers have in BiGG, VMH, KEGG or MetaCyc, so a group may be only a fragment of its pathway.

reaction | equation | compartment | EC | gene rule | PMID
12DGR140tipp: 1,2 diacylglycerol transport via flipping (periplasm to cytoplasm, n-C14:0) | 1,2-Diacyl-sn-glycerol (ditetradecanoyl, n-C14:0) [periplasm] -> 1,2-Diacyl-sn-glycerol (ditetradecanoyl, n-C14:0) [cytosol] | several | - | - | -
12DGR160tipp: 1,2 diacylglycerol transport via flipping (periplasm to cytoplasm, n-C16:0) | 1,2-Diacyl-sn-glycerol (dihexadecanoyl, n-C16:0) [periplasm] -> 1,2-Diacyl-sn-glycerol (dihexadecanoyl, n-C16:0) [cytosol] | several | - | - | -
12DGR180tipp: 1,2 diacylglycerol transport via flipping (periplasm to cytoplasm, n-C18:0) | 1,2-Diacyl-sn-glycerol (dioctadecanoyl, n-C18:0) [periplasm] -> 1,2-Diacyl-sn-glycerol (dioctadecanoyl, n-C18:0) [cytosol] | several | - | - | -
12DGR181tipp: 1,2 diacylglycerol transport via flipping (periplasm to cytoplasm, n-C18:1) | 1,2-Diacyl-sn-glycerol (dioctadec-11-enoyl, n-C18:1) [periplasm] -> 1,2-Diacyl-sn-glycerol (dioctadec-11-enoyl, n-C18:1) [cytosol] | several | - | - | -
13PPDtpp: 1,3-propanediol transporter (facilitated diffusion, periplasm) | 1,3-Propanediol [periplasm] <-> 1,3-Propanediol [cytosol] | several | - | - | -
14GLUCANabcpp: 1,4-alpha-D-glucan transport via ABC system (periplasm) | 1,4-alpha-D-glucan [periplasm] + ATP [cytosol] + H2O [cytosol] -> 1,4-alpha-D-glucan [cytosol] + ADP [cytosol] + H+ [cytosol] + Phosphate [cytosol] | several | - | MBNKMGEK_03095 | -
25DKGLCNt2rpp: 2 5 diketo D gluconate transport via proton symport  reversible  periplasm | 2,5-diketo-D-gluconate [periplasm] + H+ [periplasm] -> 2,5-diketo-D-gluconate [cytosol] + H+ [cytosol] | several | - | - | -
2AGPA161tipp: 2-Acyl-sn-glycero-3-phosphatidate (n-C16:1) transporter via facilitated diffusion (periplasm) | 2-hexadec-9-enoyl-sn-glycerol 3-phosphate [periplasm] -> 2-hexadec-9-enoyl-sn-glycerol 3-phosphate [cytosol] | several | - | MBNKMGEK_02075 | -
2AGPE120tipp: 2-Acyl-sn-glycero-3-phosphoethanolamine (n-C12:0) transporter via facilitated diffusion (periplasm) | 2-Acyl-sn-glycero-3-phosphoethanolamine (n-C12:0) [periplasm] -> 2-Acyl-sn-glycero-3-phosphoethanolamine (n-C12:0) [cytosol] | several | - | MBNKMGEK_02075 | -
2AGPE140tipp: 2-Acyl-sn-glycero-3-phosphoethanolamine (n-C14:0) transporter via facilitated diffusion (periplasm) | 2-Acyl-sn-glycero-3-phosphoethanolamine (n-C14:0) [periplasm] -> 2-Acyl-sn-glycero-3-phosphoethanolamine (n-C14:0) [cytosol] | several | - | MBNKMGEK_02075 | -
2AGPE141tipp: 2-Acyl-sn-glycero-3-phosphoethanolamine (n-C14:1) transporter via facilitated diffusion (periplasm) | 2-Acyl-sn-glycero-3-phosphoethanolamine (n-C14:1) [periplasm] -> 2-Acyl-sn-glycero-3-phosphoethanolamine (n-C14:1) [cytosol] | several | - | MBNKMGEK_02075 | -
2AGPE160tipp: 2-Acyl-sn-glycero-3-phosphoethanolamine (n-C16:0) transporter via facilitated diffusion (periplasm) | 2-Acyl-sn-glycero-3-phosphoethanolamine (n-C16:0) [periplasm] -> 2-Acyl-sn-glycero-3-phosphoethanolamine (n-C16:0) [cytosol] | several | - | MBNKMGEK_02075 | -
2AGPE161tipp: 2-Acyl-sn-glycero-3-phosphoethanolamine (n-C16:1) transporter via facilitated diffusion (periplasm) | 2-Acyl-sn-glycero-3-phosphoethanolamine (n-C16:1) [periplasm] -> 2-Acyl-sn-glycero-3-phosphoethanolamine (n-C16:1) [cytosol] | several | - | MBNKMGEK_02075 | -
2AGPE180tipp: 2-Acyl-sn-glycero-3-phosphoethanolamine (n-C18:0) transporter via facilitated diffusion (periplasm) | 2-Acyl-sn-glycero-3-phosphoethanolamine (n-C18:0) [periplasm] -> 2-Acyl-sn-glycero-3-phosphoethanolamine (n-C18:0) [cytosol] | several | - | MBNKMGEK_02075 | -
2AGPE181tipp: 2-Acyl-sn-glycero-3-phosphoethanolamine (n-C18:1) transporter via facilitated diffusion (periplasm) | 2-Acyl-sn-glycero-3-phosphoethanolamine (n-C18:1) [periplasm] -> 2-Acyl-sn-glycero-3-phosphoethanolamine (n-C18:1) [cytosol] | several | - | MBNKMGEK_02075 | -
2AGPG120tipp: 2-Acyl-sn-glycero-3-phosphoglycerol (n-C12:0) transporter via facilitated diffusion (periplasm) | 2-Acyl-sn-glycero-3-phosphoglycerol (n-C12:0) [periplasm] -> 2-Acyl-sn-glycero-3-phosphoglycerol (n-C12:0) [cytosol] | several | - | MBNKMGEK_02075 | -
2AGPG140tipp: 2-Acyl-sn-glycero-3-phosphoglycerol (n-C14:0) transporter via facilitated diffusion (periplasm) | 2-Acyl-sn-glycero-3-phosphoglycerol (n-C14:0) [periplasm] -> 2-Acyl-sn-glycero-3-phosphoglycerol (n-C14:0) [cytosol] | several | - | MBNKMGEK_02075 | -
2AGPG141tipp: 2-Acyl-sn-glycero-3-phosphoglycerol (n-C14:1) transporter via facilitated diffusion (periplasm) | 2-Acyl-sn-glycero-3-phosphoglycerol (n-C14:1) [periplasm] -> 2-Acyl-sn-glycero-3-phosphoglycerol (n-C14:1) [cytosol] | several | - | MBNKMGEK_02075 | -
2AGPG160tipp: 2-Acyl-sn-glycero-3-phosphoglycerol (n-C16:0) transporter via facilitated diffusion (periplasm) | 2-Acyl-sn-glycero-3-phosphoglycerol (n-C16:0) [periplasm] -> 2-Acyl-sn-glycero-3-phosphoglycerol (n-C16:0) [cytosol] | several | - | MBNKMGEK_02075 | -
2AGPG161tipp: 2-Acyl-sn-glycero-3-phosphoglycerol (n-C16:1) transporter via facilitated diffusion (periplasm) | 2-Acyl-sn-glycero-3-phosphoglycerol (n-C16:1) [periplasm] -> 2-Acyl-sn-glycero-3-phosphoglycerol (n-C16:1) [cytosol] | several | - | MBNKMGEK_02075 | -
2AGPG180tipp: 2-Acyl-sn-glycero-3-phosphoglycerol (n-C18:0) transporter via facilitated diffusion (periplasm) | 2-Acyl-sn-glycero-3-phosphoglycerol (n-C18:0) [periplasm] -> 2-Acyl-sn-glycero-3-phosphoglycerol (n-C18:0) [cytosol] | several | - | MBNKMGEK_02075 | -
2AGPG181tipp: 2-Acyl-sn-glycero-3-phosphoglycerol (n-C18:1) transporter via facilitated diffusion (periplasm) | 2-Acyl-sn-glycero-3-phosphoglycerol (n-C18:1) [periplasm] -> 2-Acyl-sn-glycero-3-phosphoglycerol (n-C18:1) [cytosol] | several | - | MBNKMGEK_02075 | -
2OBUTt2ipp: 2-oxobutanoate transport out via proton symport (periplasm) | 2-Oxobutanoate [periplasm] + H+ [periplasm] -> 2-Oxobutanoate [cytosol] + H+ [cytosol] | several | - | - | -
2PGt6pp: D Glycerate 2 phosphate phosphate antiporter periplasm | D-Glycerate 2-phosphate [periplasm] + Phosphate [cytosol] -> D-Glycerate 2-phosphate [cytosol] + Phosphate [periplasm] | several | - | MBNKMGEK_01768 | -
3PGt6pp: 3 Phospho D glycerate phosphate antiporter periplasm | 3-Phospho-D-glycerate [periplasm] + Phosphate [cytosol] -> 3-Phospho-D-glycerate [cytosol] + Phosphate [periplasm] | several | - | MBNKMGEK_01768 | -
4HOXPACt2pp_1: 4 hydroxyphenylacetate transport in via proton symport periplasm | 4 Hydroxyphenylacetic acid C8H8O3 [periplasm] + H+ [periplasm] -> 4 Hydroxyphenylacetic acid C8H8O3 [cytosol] + H+ [cytosol] | several | - | - | -
4HTHRtrpp: 4-hydroxy-L-threonine transport | 4-Hydroxy-L-threonine [periplasm] + H+ [periplasm] -> 4-Hydroxy-L-threonine [cytosol] + H+ [cytosol] | several | - | MBNKMGEK_04826 | -
ACACt2pp: Acetoacetate transport via proton symport  (periplasm) | Acetoacetate [periplasm] + H+ [periplasm] -> Acetoacetate [cytosol] + H+ [cytosol] | several | - | MBNKMGEK_04383 | -
ACNAMt2pp: N-acetylneuraminate proton symport (periplasm) | N-Acetylneuraminate [periplasm] + H+ [periplasm] -> N-Acetylneuraminate [cytosol] + H+ [cytosol] | several | - | MBNKMGEK_03442 | -
ACONCt4pp: Citrate transport via sodium symport  periplasm | Cis-Aconitate [periplasm] + Sodium [periplasm] -> Cis-Aconitate [cytosol] + Sodium [cytosol] | several | - | MBNKMGEK_02820 | -
ACSERtpp: O-Acetyl-L-serine export via facilitated transport | O-Acetyl-L-serine [cytosol] -> O-Acetyl-L-serine [periplasm] | several | - | MBNKMGEK_00976 or MBNKMGEK_02513 or MBNKMGEK_06116 or MBNKMGEK_06126 | -
ACt2rpp: Acetate reversible transport via proton symport (periplasm) | Acetate [periplasm] + H+ [periplasm] -> Acetate [cytosol] + H+ [cytosol] | several | - | MBNKMGEK_01577 | -
ADEt2rpp: Adenine transport via proton symport (reversible) (periplasm) | Adenine [periplasm] + H+ [periplasm] -> Adenine [cytosol] + H+ [cytosol] | several | - | MBNKMGEK_00443 | -
ADNt2pp: Adenosine transport in via proton symport (periplasm) | Adenosine [periplasm] + H+ [periplasm] -> Adenosine [cytosol] + H+ [cytosol] | several | - | MBNKMGEK_01947 | -
AEPabcpp: AEP transport via ABC system periplasm | 2-Aminoethylphosphonate [periplasm] + ATP [cytosol] + H2O [cytosol] -> 2-Aminoethylphosphonate [cytosol] + ADP [cytosol] + H+ [cytosol] + Phosphate [cytosol] | several | - | MBNKMGEK_01132 and MBNKMGEK_03806 and MBNKMGEK_03808 | -
AKGt2rpp: 2-oxoglutarate reversible transport via symport (periplasm) | 2-Oxoglutarate [periplasm] + H+ [periplasm] -> 2-Oxoglutarate [cytosol] + H+ [cytosol] | several | - | MBNKMGEK_02817 | -
ALAALAabcpp: D-alanyl-D-alanine (DalaDala) transport via ABC system (periplasm) | D-Alanyl-D-alanine [periplasm] + ATP [cytosol] + H2O [cytosol] -> ADP [cytosol] + D-Alanyl-D-alanine [cytosol] + H+ [cytosol] + Phosphate [cytosol] | several | - | MBNKMGEK_02153 or (MBNKMGEK_02793 and MBNKMGEK_02794) or (MBNKMGEK_02794 and MBNKMGEK_04090) or (MBNKMGEK_02794 and MBNKMGEK_04090 and MBNKMGEK_05085) | -
ALLabcpp: D-allose transport via ABC system (periplasm) | D-Allose [periplasm] + ATP [cytosol] + H2O [cytosol] -> ADP [cytosol] + D-Allose [cytosol] + H+ [cytosol] + Phosphate [cytosol] | several | - | MBNKMGEK_00750 | -
ARGabcpp: L-arginine transport via ABC system (periplasm) | L-Arginine [periplasm] + ATP [cytosol] + H2O [cytosol] -> ADP [cytosol] + L-Arginine [cytosol] + H+ [cytosol] + Phosphate [cytosol] | several | 3.6.3.21 | MBNKMGEK_03316 | -
ARGORNt7pp: Arginine/ornithine antiporter (periplasm) | L-Arginine [periplasm] + Ornithine [cytosol] <-> L-Arginine [cytosol] + Ornithine [periplasm] | several | - | MBNKMGEK_04077 | -
ORNabcpp: Ornithine transport via ABC system (periplasm) | ATP [cytosol] + H2O [cytosol] + Ornithine [periplasm] -> ADP [cytosol] + H+ [cytosol] + Ornithine [cytosol] + Phosphate [cytosol] | several | 3.6.3.21 | MBNKMGEK_03317 | -
PTRCORNt7pp: Putrescine/ornithine antiporter (periplasm) | Ornithine [cytosol] + Putrescine [periplasm] <-> Ornithine [periplasm] + Putrescine [cytosol] | several | - | - | -
ASO3t4pp: Arsenite transporter via sodium antiport (periplasm) | Arsenite [cytosol] + Sodium [periplasm] -> Arsenite [periplasm] + Sodium [cytosol] | several | - | MBNKMGEK_00982 | -
ASPt2_3pp: L-asparate transport via proton symport (3 H) (periplasm) | L-Aspartate [periplasm] + 3 H+ [periplasm] -> L-Aspartate [cytosol] + 3 H+ [cytosol] | several | - | MBNKMGEK_03336 | -
ASPt2pp: L-aspartate transport in via proton symport (periplasm) | L-Aspartate [periplasm] + H+ [periplasm] -> L-Aspartate [cytosol] + H+ [cytosol] | several | - | MBNKMGEK_01393 | -
BALAt2pp: Beta-alanine transport in via proton symport (periplasm) | Beta-Alanine [periplasm] + H+ [periplasm] -> Beta-Alanine [cytosol] + H+ [cytosol] | several | - | MBNKMGEK_01669 | -
BHBtpp: Transport of (r)-3-hydroxybutanoate [extraorganism-cytosol](passive) | (R)-3-Hydroxybutanoate [periplasm] + H+ [periplasm] -> (R)-3-Hydroxybutanoate [cytosol] + H+ [cytosol] | several | - | MBNKMGEK_04136 | -
RHA40tpp: R 3 Hydroxy acid transport diffusion C40   periplasm | (R)-3-Hydroxybutanoate [periplasm] <-> (R)-3-Hydroxybutanoate [cytosol] | several | - | - | -
BTOHt2rpp: Butanol transport via proton symport (periplasm) | Butanol [periplasm] + H+ [periplasm] -> Butanol [cytosol] + H+ [cytosol] | several | - | - | -
BUTSO3abcpp: Butanesulfonate transport via ABC system (periplasm) | ATP [cytosol] + Butanesulfonate [periplasm] + H2O [cytosol] -> ADP [cytosol] + Butanesulfonate [cytosol] + H+ [cytosol] + Phosphate [cytosol] | several | - | MBNKMGEK_01853 or MBNKMGEK_04237 | -
BUTt2rpp: Butyrate transport via proton symport, reversible (periplasm) | Butyrate (n-C4:0) [periplasm] + H+ [periplasm] -> Butyrate (n-C4:0) [cytosol] + H+ [cytosol] | several | - | MBNKMGEK_04383 | -
BZALCt2pp: Benzyl alcohol transport in via proton symport (periplasm) | Benzyl alcohol [periplasm] + H+ [periplasm] -> Benzyl alcohol [cytosol] + H+ [cytosol] | several | - | - | -
BZALt2pp: Benzaldehyde transport in via proton symport (periplasm) | Benzaldehyde [periplasm] + H+ [periplasm] -> Benzaldehyde [cytosol] + H+ [cytosol] | several | - | - | -
BZt1pp: Benzoate transport in via proton symport (periplasm) | Benzoate [periplasm] + H+ [periplasm] -> Benzoate [cytosol] + H+ [cytosol] | several | - | MBNKMGEK_03313 | -
CA2abcpp: Calcium transport via ABC system (periplasm) | ATP [cytosol] + Calcium [periplasm] + H2O [cytosol] -> ADP [cytosol] + Calcium [cytosol] + H+ [cytosol] + Phosphate [cytosol] | several | 3.6.3.8 | MBNKMGEK_03041 | -
CD2t4pp: Cadmium (Cd+2) transport out via proton antiport (periplasm) | Cadmium [cytosol] + H+ [periplasm] + Potassium [periplasm] -> Cadmium [periplasm] + H+ [cytosol] + Potassium [cytosol] | several | - | MBNKMGEK_03243 or MBNKMGEK_04005 or (MBNKMGEK_00106 and MBNKMGEK_03243) or (MBNKMGEK_00106 and MBNKMGEK_04005) | -
CGLYabcpp: L-Cysteinylglycine (Cys-Gly) transport via ABC system (periplasm) | ATP [cytosol] + Cys Gly [periplasm] + H2O [cytosol] -> ADP [cytosol] + Cys Gly [cytosol] + H+ [cytosol] + Phosphate [cytosol] | several | - | MBNKMGEK_02153 or (MBNKMGEK_02793 and MBNKMGEK_02794) or (MBNKMGEK_02794 and MBNKMGEK_04090) or (MBNKMGEK_02794 and MBNKMGEK_04090 and MBNKMGEK_05085) | -
CO2tpp: CO2 transporter via diffusion (periplasm) | CO2 [periplasm] <-> CO2 [cytosol] | several | - | none (spontaneous) | -
COBALTt4pp: Cobalt transport out via proton antiporter (periplasm) | Co2+ [cytosol] + H+ [periplasm] + Potassium [periplasm] -> Co2+ [periplasm] + H+ [cytosol] + Potassium [cytosol] | several | - | MBNKMGEK_03243 or MBNKMGEK_04005 or (MBNKMGEK_00106 and MBNKMGEK_03243) or (MBNKMGEK_00106 and MBNKMGEK_04005) | -
CUabcpp: Copper transport via ABC system (periplasm) | ATP [cytosol] + Copper [periplasm] + H2O [cytosol] -> ADP [cytosol] + Copper [cytosol] + H+ [cytosol] + Phosphate [cytosol] | several | 3.6.3.4 | MBNKMGEK_00866 | -
CYANt2pp: Cyanate transport via proton symport  periplasm | Hydrogen cyanide [periplasm] + H+ [periplasm] -> Hydrogen cyanide [cytosol] + H+ [cytosol] | several | - | MBNKMGEK_02907 | -
CYNTt2pp: Cyanate transport via proton symport (periplasm) | Cyanate [periplasm] + H+ [periplasm] -> Cyanate [cytosol] + H+ [cytosol] | several | - | - | -
CYTDt2pp: Cytidine transport in via proton symport (periplasm) | Cytidine [periplasm] + H+ [periplasm] -> Cytidine [cytosol] + H+ [cytosol] | several | - | MBNKMGEK_01947 | -
DADNt2pp: Deoxyadenosine transport in via proton symport (periplasm) | Deoxyadenosine [periplasm] + H+ [periplasm] -> Deoxyadenosine [cytosol] + H+ [cytosol] | several | - | MBNKMGEK_01947 | -
DALAt2pp: D-alanine transport in via proton symport (periplasm) | D-Alanine [periplasm] + H+ [periplasm] -> D-Alanine [cytosol] + H+ [cytosol] | several | - | MBNKMGEK_01669 | -
DAPabcpp: M-diaminopimelic acid ABC transport (periplasm) | Meso-2,6-Diaminoheptanedioate [periplasm] + ATP [cytosol] + H2O [cytosol] -> Meso-2,6-Diaminoheptanedioate [cytosol] + ADP [cytosol] + H+ [cytosol] + Phosphate [cytosol] | several | - | MBNKMGEK_03317 | -
DCYTt2pp: Deoxycytidine transport in via proton symport (periplasm) | Deoxycytidine [periplasm] + H+ [periplasm] -> Deoxycytidine [cytosol] + H+ [cytosol] | several | - | MBNKMGEK_01947 | -
DSERt2pp: D-serine transport in via proton symport (periplasm) | H+ [periplasm] + D-Serine [periplasm] -> H+ [cytosol] + D-Serine [cytosol] | several | - | MBNKMGEK_01669 | -
DURIt2pp: Deoxyuridine transport in via proton symport (periplasm) | Deoxyuridine [periplasm] + H+ [periplasm] -> Deoxyuridine [cytosol] + H+ [cytosol] | several | - | MBNKMGEK_01947 | -
D_LACt2pp: D-lactate transport via proton symport (periplasm) | H+ [periplasm] + D-Lactate [periplasm] -> H+ [cytosol] + D-Lactate [cytosol] | several | - | MBNKMGEK_01799 | -
ETHSO3abcpp: Ethanesulfonate transport via ABC system (periplasm) | ATP [cytosol] + Ethanesulfonate [periplasm] + H2O [cytosol] -> ADP [cytosol] + Ethanesulfonate [cytosol] + H+ [cytosol] + Phosphate [cytosol] | several | - | MBNKMGEK_01853 or MBNKMGEK_04237 | -
ETOHtrpp: Ethanol reversible transport via diffusion (periplasm) | Ethanol [periplasm] <-> Ethanol [cytosol] | several | - | none (spontaneous) | -
FACOAL40It2pp: Fatty-acid--CoA ligase (isobutanoate transport via vectoral Co-A coupling) | ATP [cytosol] + CoA [cytosol] + H+ [periplasm] + Isobutyrate [periplasm] -> AMP [cytosol] + H+ [cytosol] + Isobutyryl-CoA [cytosol] + Diphosphate [cytosol] | several | - | - | -
FACOAL50It2pp: Fatty-acid--CoA ligase (isovalerate transport via vectoral Co-A coupling) | 3-Methylbutanoic acid [periplasm] + ATP [cytosol] + CoA [cytosol] + H+ [periplasm] -> AMP [cytosol] + H+ [cytosol] + Isovaleryl-CoA [cytosol] + Diphosphate [cytosol] | several | - | - | -
FACOAL50t2pp: Fatty-acid--CoA ligase (pentanoate / valerate transport via vectoral Co-A coupling) | ATP [cytosol] + CoA [cytosol] + H+ [periplasm] + Pentanoate [periplasm] -> AMP [cytosol] + H+ [cytosol] + Diphosphate [cytosol] + Pentanoyl-CoA [cytosol] | several | - | - | -
FADt: FAD transporter, periplasm | FAD [cytosol] -> FAD [periplasm] | several | - | MBNKMGEK_05721 | -
FALDtpp: Formaldehyde transport via diffusion (periplasm) | Formaldehyde [periplasm] <-> Formaldehyde [cytosol] | several | - | none (spontaneous) | -
FBACabcpp: Ferribactin  ABC system  cytoplasm to periplasm | ATP [cytosol] + Ferribactin Pputida KT2440 specific [cytosol] + H2O [cytosol] -> ADP [cytosol] + Ferribactin Pputida KT2440 specific [periplasm] + H+ [cytosol] + Phosphate [cytosol] | several | - | MBNKMGEK_03644 | -
FE3Gabcpp: Iron (III) transport via ABC system (GTP) (periplasm) | Iron (Fe3+) [periplasm] + GTP [cytosol] + H2O [cytosol] -> Iron (Fe3+) [cytosol] + GDP [cytosol] + H+ [cytosol] + Phosphate [cytosol] | several | - | MBNKMGEK_01318 | -
FEENTERtpp: Enterochelin transport (secretion) | Enterochelin [cytosol] + H+ [periplasm] -> Enterochelin [periplasm] + H+ [cytosol] | several | - | MBNKMGEK_01195 or MBNKMGEK_05992 | -
FMNt: FMN transporter, periplasm | FMN C17H19N4O9P [cytosol] -> FMN C17H19N4O9P [periplasm] | several | - | MBNKMGEK_05721 | -
FORtppi: Formate transport via diffusion (cytoplasm to periplasm) | Formate [cytosol] -> Formate [periplasm] | several | - | - | -
OXFOt4pp: Oxalate:Formate antiporter (periplasm) | Formate [cytosol] + Oxalate [periplasm] <-> Formate [periplasm] + Oxalate [cytosol] | several | - | MBNKMGEK_05605 | -
FUMt2_3pp: Fumarate transport via proton symport (3 H) (periplasm) | Fumarate [periplasm] + 3 H+ [periplasm] -> Fumarate [cytosol] + 3 H+ [cytosol] | several | - | MBNKMGEK_03336 | -
SUCFUMtpp: Succinate:fumarate antiporter (periplasm) | Fumarate [periplasm] + Succinate [cytosol] <-> Fumarate [cytosol] + Succinate [periplasm] | several | - | MBNKMGEK_03336 | -
SUCCt2_2pp: Succinate transport via proton symport (2 H) (periplasm) | 2 H+ [periplasm] + Succinate [periplasm] -> 2 H+ [cytosol] + Succinate [cytosol] | several | - | MBNKMGEK_01577 or MBNKMGEK_01811 | -
SUCCt3pp: Succinate transport out via proton antiport (periplasm) | H+ [periplasm] + Succinate [cytosol] -> H+ [cytosol] + Succinate [periplasm] | several | - | - | -
SUCCt2_3pp: Succintate transport via proton symport (3 H) (periplasm) | 3 H+ [periplasm] + Succinate [periplasm] -> 3 H+ [cytosol] + Succinate [cytosol] | several | - | MBNKMGEK_03336 | -
SUCMALtpp: Succinate:malate antiporter (periplasm) | L-Malate [periplasm] + Succinate [cytosol] <-> L-Malate [cytosol] + Succinate [periplasm] | several | - | - | -
G3PCabcpp: Sn-glycerol-3-phosphocholine transport via ABC system (periplasm) | ATP [cytosol] + Sn-Glycero-3-phosphocholine [periplasm] + H2O [cytosol] -> ADP [cytosol] + Sn-Glycero-3-phosphocholine [cytosol] + H+ [cytosol] + Phosphate [cytosol] | several | - | MBNKMGEK_03095 | -
G3PEabcpp: Sn-glycerol-3-phosphoethanolamine transport via ABC system (periplasm) | ATP [cytosol] + Sn-Glycero-3-phosphoethanolamine [periplasm] + H2O [cytosol] -> ADP [cytosol] + Sn-Glycero-3-phosphoethanolamine [cytosol] + H+ [cytosol] + Phosphate [cytosol] | several | - | MBNKMGEK_03095 | -
G3PGabcpp: Sn-glycerol-3-phosphoglycerol transport via ABC system (periplasm) | ATP [cytosol] + Glycerophosphoglycerol [periplasm] + H2O [cytosol] -> ADP [cytosol] + Glycerophosphoglycerol [cytosol] + H+ [cytosol] + Phosphate [cytosol] | several | - | MBNKMGEK_03095 | -
G3PIabcpp: Sn-glycerol-3-phosphoethanolamine transport via ABC system (periplasm) | ATP [cytosol] + Sn-Glycero-3-phospho-1-inositol [periplasm] + H2O [cytosol] -> ADP [cytosol] + Sn-Glycero-3-phospho-1-inositol [cytosol] + H+ [cytosol] + Phosphate [cytosol] | several | - | MBNKMGEK_03095 | -
G3PSabcpp: Sn-glycerol-3-phosphoserine transport via ABC system (periplasm) | ATP [cytosol] + Glycerophosphoserine [periplasm] + H2O [cytosol] -> ADP [cytosol] + Glycerophosphoserine [cytosol] + H+ [cytosol] + Phosphate [cytosol] | several | - | MBNKMGEK_03095 | -
GALCTt2rpp: D-galactarte transport via proton symport, reversible (periplasm) | D-Galactarate [periplasm] + H+ [periplasm] -> D-Galactarate [cytosol] + H+ [cytosol] | several | - | MBNKMGEK_01634 | -
GALURt2rpp: D-galacturonate transport via proton symport, reversible (periplasm) | D-Galacturonate [periplasm] + H+ [periplasm] -> D-Galacturonate [cytosol] + H+ [cytosol] | several | - | - | -
GALabcpp: D-galactose transport via ABC system (periplasm) | ATP [cytosol] + D-Galactose [periplasm] + H2O [cytosol] -> ADP [cytosol] + D-Galactose [cytosol] + H+ [cytosol] + Phosphate [cytosol] | several | 3.6.3.17 | MBNKMGEK_00749 or MBNKMGEK_00750 | -
GLCNt2rpp: D-gluconate transport via proton symport, reversible (periplasm) | D-Gluconate [periplasm] + H+ [periplasm] -> D-Gluconate [cytosol] + H+ [cytosol] | several | - | MBNKMGEK_04087 | -
GLCRt2rpp: D-glucarate transport via proton symport, reversible (periplasm) | D-Glucarate [periplasm] + H+ [periplasm] -> D-Glucarate [cytosol] + H+ [cytosol] | several | - | MBNKMGEK_01634 | -
GLCabcpp: D-glucose transport via ABC system (periplasm) | ATP [cytosol] + D-Glucose [periplasm] + H2O [cytosol] -> ADP [cytosol] + D-Glucose [cytosol] + H+ [cytosol] + Phosphate [cytosol] | several | 3.6.3.17 | MBNKMGEK_00749 or MBNKMGEK_03095 | -
GLNabcpp: L-glutamine transport via ABC system (periplasm) | ATP [cytosol] + L-Glutamine [periplasm] + H2O [cytosol] -> ADP [cytosol] + L-Glutamine [cytosol] + H+ [cytosol] + Phosphate [cytosol] | several | 3.6.3.21 | MBNKMGEK_03316 or (MBNKMGEK_03316 and MBNKMGEK_04207) | -
GLUTARt2rpp: Glutarate reversible transport via symport  periplasm | Glutarate [periplasm] + H+ [periplasm] -> Glutarate [cytosol] + H+ [cytosol] | several | - | MBNKMGEK_02817 | -
GLUt2rpp: L-glutamate transport via proton symport, reversible (periplasm) | L-Glutamate [periplasm] + H+ [periplasm] -> L-Glutamate [cytosol] + H+ [cytosol] | several | - | MBNKMGEK_01393 | -
GLYC3Pabcpp: Sn-Glycerol 3-phosphate transport via ABC system (periplasm) | ATP [cytosol] + Glycerol 3-phosphate [periplasm] + H2O [cytosol] -> ADP [cytosol] + Glycerol 3-phosphate [cytosol] + H+ [cytosol] + Phosphate [cytosol] | several | 3.6.3.20 | MBNKMGEK_03095 | -
GLYC3Pt6pp: Glycerol-3-phosphate : phosphate antiporter (periplasm) | Glycerol 3-phosphate [periplasm] + Phosphate [cytosol] -> Glycerol 3-phosphate [cytosol] + Phosphate [periplasm] | several | - | MBNKMGEK_01768 | -
GLYCLTt2rpp: Glycolate transport via proton symport, reversible (periplasm) | Glycolate [periplasm] + H+ [periplasm] -> Glycolate [cytosol] + H+ [cytosol] | several | - | MBNKMGEK_01799 | -
GLYCtpp: Glycerol transport via channel (periplasm) | Glycerol [cytosol] <-> Glycerol [periplasm] | several | - | none (spontaneous) | -
GUAt2pp: Guanine transport in via proton symport (periplasm) | Guanine [periplasm] + H+ [periplasm] -> Guanine [cytosol] + H+ [cytosol] | several | - | MBNKMGEK_00443 | -
GUAtpp: Guanine transport via diffusion (periplasm) | Guanine [periplasm] <-> Guanine [cytosol] | several | - | - | -
H2CO3_NAt_syn: Bicarbonate transport (Na/HCO3 cotransport periplasme) | Bicarbonate [periplasm] + Sodium [periplasm] -> Bicarbonate [cytosol] + Sodium [cytosol] | several | - | MBNKMGEK_02777 | -
H2Otpp: H2O transport via diffusion (periplasm) | H2O [periplasm] <-> H2O [cytosol] | several | - | MBNKMGEK_00021 (can also be spontaneous) | -
HEXt2rpp: Hexanoate transport via proton symport, reversible (periplasm) | H+ [periplasm] + Hexanoate (n-C6:0) [periplasm] -> H+ [cytosol] + Hexanoate (n-C6:0) [cytosol] | several | - | MBNKMGEK_04383 | -
HXANt2pp: Hypoxanthine transport in via proton symport (periplasm) | H+ [periplasm] + Hypoxanthine [periplasm] -> H+ [cytosol] + Hypoxanthine [cytosol] | several | - | MBNKMGEK_00443 | -
HYXNtpp: Hypoxanthine transport (periplasm) | Hypoxanthine [periplasm] <-> Hypoxanthine [cytosol] | several | - | - | -
ICITt4pp: Citrate transport via sodium symport  periplasm | Isocitrate [periplasm] + Sodium [periplasm] -> Isocitrate [cytosol] + Sodium [cytosol] | several | - | MBNKMGEK_02820 | -
INSt2pp: Inosine transport in via proton symport (periplasm) | H+ [periplasm] + Inosine [periplasm] -> H+ [cytosol] + Inosine [cytosol] | several | - | MBNKMGEK_01947 | -
ISETACabcpp: Isethionate transport via ABC system (periplasm) | ATP [cytosol] + H2O [cytosol] + Isethionic acid [periplasm] -> ADP [cytosol] + H+ [cytosol] + Isethionic acid [cytosol] + Phosphate [cytosol] | several | - | MBNKMGEK_01853 or MBNKMGEK_04237 | -
LCTSt3ipp: Lactose transport via proton aniport (periplasm) | H+ [periplasm] + Lactose [cytosol] -> H+ [cytosol] + Lactose [periplasm] | several | - | MBNKMGEK_01939 or MBNKMGEK_01989 or MBNKMGEK_04460 | -
LCYSTabcpp: L-cysteate transport via ABC system (periplasm) | L-Cysteate [periplasm] + ATP [cytosol] + H2O [cytosol] -> L-Cysteate [cytosol] + ADP [cytosol] + H+ [cytosol] + Phosphate [cytosol] | several | - | MBNKMGEK_04237 | -
L_LACt2rpp: L-lactate reversible transport via proton symport (periplasm) | H+ [periplasm] + L-Lactate [periplasm] -> H+ [cytosol] + L-Lactate [cytosol] | several | - | MBNKMGEK_01799 | -
MALTHXabcpp: Maltohexaose transport via ABC system (periplasm) | ATP [cytosol] + H2O [cytosol] + Maltohexaose [periplasm] -> ADP [cytosol] + H+ [cytosol] + Maltohexaose [cytosol] + Phosphate [cytosol] | several | - | MBNKMGEK_03095 | -
MALTabcpp: Maltose transport via ABC system (periplasm) | ATP [cytosol] + H2O [cytosol] + Maltose [periplasm] -> ADP [cytosol] + H+ [cytosol] + Maltose [cytosol] + Phosphate [cytosol] | several | 3.6.3.19 | MBNKMGEK_03095 | -
MALt2_2pp: Malate transport via proton symport (2 H) (periplasm) | 2 H+ [periplasm] + L-Malate [periplasm] -> 2 H+ [cytosol] + L-Malate [cytosol] | several | - | MBNKMGEK_01811 | -
MALt2_3pp: Malate transport via proton symport (3 H) (periplasm) | 3 H+ [periplasm] + L-Malate [periplasm] -> 3 H+ [cytosol] + L-Malate [cytosol] | several | - | MBNKMGEK_03336 | -
MCSNtpp: Cytosine transport in via proton symport  periplasm | 5-Methylcytosine [periplasm] + H+ [periplasm] -> 5-Methylcytosine [cytosol] + H+ [cytosol] | several | - | - | -
MEOHtrpp: Methanol reversible transport via diffusion (periplasm) | Methanol [periplasm] <-> Methanol [cytosol] | several | - | none (spontaneous) | -
METDabcpp: D-methionine transport via ABC system (periplasm) | ATP [cytosol] + H2O [cytosol] + D-Methionine [periplasm] -> ADP [cytosol] + H+ [cytosol] + D-Methionine [cytosol] + Phosphate [cytosol] | several | - | MBNKMGEK_01847 or MBNKMGEK_03256 or (MBNKMGEK_03256 and MBNKMGEK_05035) or (MBNKMGEK_03256 and MBNKMGEK_05033 and MBNKMGEK_05035) | -
MMETt2pp: S-methylmethionine permease (periplasm) | H+ [periplasm] + S-Methyl-L-methionine [periplasm] -> H+ [cytosol] + S-Methyl-L-methionine [cytosol] | several | - | - | -
MN2tipp: Manganese transport in via permease (no H+) | Manganese [cytosol] -> Manganese [periplasm] | several | - | MBNKMGEK_03559 | -
MSO3abcpp: Methanesulfonate transport via ABC system (periplasm) | ATP [cytosol] + H2O [cytosol] + Methanesulfonate [periplasm] -> ADP [cytosol] + H+ [cytosol] + Methanesulfonate [cytosol] + Phosphate [cytosol] | several | - | MBNKMGEK_01853 or MBNKMGEK_04237 | -
N2trpp: Nitrogen exchange, diffusion (periplasm) | Nitrogen [periplasm] <-> Nitrogen [cytosol] | several | - | - | -
NI2t4pp: Nickel transport out via antiport (periplasm) | H+ [periplasm] + Potassium [periplasm] + Nickel [cytosol] -> H+ [cytosol] + Potassium [cytosol] + Nickel [periplasm] | several | - | MBNKMGEK_03243 or MBNKMGEK_04005 or (MBNKMGEK_00106 and MBNKMGEK_03243) or (MBNKMGEK_00106 and MBNKMGEK_04005) | -